# Cardiolipin Biosynthesis CL(a-13:0/i-13:0/14:0/i-19:0) (SMP0378796)

Organism: Homo sapiens
Category: Metabolite Pathway / Metabolic

## Summary
Cardiolipin (CL) is an important component of the inner mitochondrial membrane where it constitutes about 20% of the total lipid composition. It is essential for the optimal function of numerous enzymes that are involved in mitochondrial energy metabolism (Wikipedia). Cardiolipin biosynthesis occurs mainly in the mitochondria, but there also exists an alternative synthesis route for CDP-diacylglycerol that takes place in the endoplasmic reticulum. This second route may supplement this pathway. All membrane-localized enzymes are coloured dark green in the image. First, dihydroxyacetone phosphate (or glycerone phosphate) from glycolysis is used by the cytosolic enzyme glycerol-3-phosphate dehydrogenase [NAD(+)] to synthesize sn-glycerol 3-phosphate. Second, the mitochondrial outer membrane enzyme glycerol-3-phosphate acyltransferase esterifies an acyl-group to the sn-1 position of sn-glycerol 3-phosphate to form 1-acyl-sn-glycerol 3-phosphate (lysophosphatidic acid or LPA). Third, the enzyme 1-acyl-sn-glycerol-3-phosphate acyltransferase converts LPA into phosphatidic acid (PA or 1,2-diacyl-sn-glycerol 3-phosphate) by esterifying an acyl-group to the sn-2 position of the glycerol backbone. PA is then transferred to the inner mitochondrial membrane to continue cardiolipin synthesis. Fourth, magnesium-dependent phosphatidate cytidylyltransferase catalyzes the conversion of PA into CDP-diacylglycerol. Fifth, CDP-diacylglycerol--glycerol-3-phosphate 3-phosphatidyltransferase synthesizes phosphatidylglycerophosphate (PGP). Sixth, phosphatidylglycerophosphatase and protein-tyrosine phosphatase dephosphorylates PGP to form phosphatidylglycerol (PG). Last, cardiolipin synthase catalyzes the synthesis of cardiolipin by transferring a phosphatidyl group from a second CDP-diacylglycerol to PG. It requires a divalent metal cation cofactor.

## Proteins
Glycerol-3-phosphate dehydrogenase [NAD(+)], cytoplasmic (GPD1, P21695); 1-Acyl-sn-glycerol-3-phosphate acyltransferase epsilon (AGPAT5, Q9NUQ2); Phosphatidate cytidylyltransferase 2 (CDS2, O95674); CDP-diacylglycerol--glycerol-3-phosphate 3-phosphatidyltransferase, mitochondrial (PGS1, Q32NB8); Phosphatidylglycerophosphatase and protein-tyrosine phosphatase 1 (PTPMT1, Q8WUK0); Cardiolipin synthase (CRLS1, Q9UJA2); Glycerol-3-phosphate acyltransferase

## Genes in the diagram
GPAM

## Metabolites
Anteisotridecanoyl-CoA; CDP-DG(a-13:0/i-13:0); Coenzyme A; Cytidine monophosphate; Cytidine triphosphate; Dihydroxyacetone phosphate; Glycerol 3-phosphate; Hydrogen Ion; Isotridecanoyl-CoA; LysoPA(a-13:0/0:0); NAD; NADH; PA(a-13:0/i-13:0); PG(16:0/16:0); PGP(a-13:0/i-13:0); Phosphate; Pyrophosphate; Water

## Reactions among these elements
1. Dihydroxyacetone phosphate + NADH => Glycerol 3-phosphate + NAD; enzyme: Glycerol-3-phosphate dehydrogenase [NAD(+)], cytoplasmic (GPD1)
2. Anteisotridecanoyl-CoA + Glycerol 3-phosphate => Coenzyme A + LysoPA(a-13:0/0:0); enzyme: Glycerol-3-phosphate acyltransferase (GPAM)
3. LysoPA(a-13:0/0:0) + Isotridecanoyl-CoA => PA(a-13:0/i-13:0) + Coenzyme A; enzyme: 1-Acyl-sn-glycerol-3-phosphate acyltransferase epsilon (AGPAT5)
4. Cytidine triphosphate + PA(a-13:0/i-13:0) => Pyrophosphate + CDP-DG(a-13:0/i-13:0); enzyme: Phosphatidate cytidylyltransferase 2 (CDS2)
5. CDP-DG(a-13:0/i-13:0) + Glycerol 3-phosphate => PGP(a-13:0/i-13:0) + Cytidine monophosphate; enzyme: CDP-diacylglycerol--glycerol-3-phosphate 3-phosphatidyltransferase, mitochondrial (PGS1)

## References
PMID 16678169, PMID 21173190, PMID 22409430, PMID 16460752, PMID 24549054, PMID 7772607, PMID 14702039, PMID 17974005